# ABC transporters - Weissella tructae W-1
KEGG pathway wtr02010
Organism: Weissella tructae W-1 (Prokaryotes > Bacteria > Bacilli > Weissella)
The steps and any description are KEGG's general ones. This genome's genes are matched to them by orthology.
Only part of this genome's gene assignments is listed here.
Class: Environmental Information Processing > Membrane transport

[Interactions and regulation (reference wiring, genes placed by orthology)]
  Key: -> activation, -| inhibition, => induced expression, =| repressed expression, --- binding, -+- dissociation, ..> indirect effect, -/- lost interaction, ... state change.
  Orthophosphate is linked to the complex of pstB + pstA + pstC (relation type not given)
  L-Glutamine is linked to KHQ32_01130 [glnQ] (relation type not given)
  Orthophosphoric monoester is linked to the complex of phnC + phnE (relation type not given)
  Teichoic acid is linked to KHQ32_00575 [tagH]/KHQ32_04430 [tagH] (relation type not given)
  L-Aspartate/L-Glutamate/L-Glutamine is linked to the complex of KHQ32_00485 [peb1B] + KHQ32_00475 [peb1C] (relation type not given)
  Spermidine/Putrescine is linked to KHQ32_01035 [potA] (relation type not given)
  L-Cystine is linked to KHQ32_06875 [tcyC] (relation type not given)
  Betaine/Choline/L-Proline is linked to KHQ32_02605 [proV] (relation type not given)
  D-Methionine is linked to the complex of KHQ32_05950 [metN] + KHQ32_05955 [metI] (relation type not given)
  Oligopeptide is linked to KHQ32_00515 [oppD] (relation type not given)
  Manganese is linked to KHQ32_05860 [mntA] (relation type not given)
  Biotin is linked to KHQ32_05820 [ecfT] (relation type not given)

[Genes]
  KHQ32_02605: glycine betaine/L-proline ABC transporter ATP-binding protein [K02000; EC 7.6.2.9]
  pstB (KHQ32_05295): phosphate ABC transporter ATP-binding protein [K02036; EC 7.3.2.1]
  pstB (KHQ32_05300): phosphate ABC transporter ATP-binding protein [K02036; EC 7.3.2.1]
  pstC (KHQ32_05310): phosphate transport system permease protein [K02037]
  pstA (KHQ32_05305): phosphate transport system permease protein [K02038]
  phnC (KHQ32_04940): phosphonate ABC transporter ATP-binding protein [K02041; EC 7.3.2.2]
  phnE (KHQ32_04930): phosphonate transport system permease protein [K02042]
  phnE (KHQ32_04935): phosphonate transport system permease protein [K02042]
  KHQ32_05950: ATP-binding cassette domain-containing protein [K02071]
  KHQ32_05955: ABC transporter permease [K02072]
  rbsD (KHQ32_00955): D-ribose pyranase [K06726; EC 5.4.99.62]
  KHQ32_00575: ABC transporter ATP-binding protein [K09693; EC 7.5.2.4]
  KHQ32_04430: ABC transporter ATP-binding protein [K09693; EC 7.5.2.4]
  KHQ32_06875: amino acid ABC transporter ATP-binding protein [K10010; EC 7.4.2.1]
  KHQ32_01130: amino acid ABC transporter ATP-binding protein [K10038; EC 7.4.2.1]
  KHQ32_00485: amino acid ABC transporter permease [K10040]
  KHQ32_00475: amino acid ABC transporter ATP-binding protein [K10041; EC 7.4.2.1]
  KHQ32_01035: ABC transporter ATP-binding protein [K11072; EC 7.6.2.11]
  KHQ32_00515: ABC transporter ATP-binding protein [K15583]
  cydC (KHQ32_01495): ATP-binding cassette, subfamily C, bacterial CydC [K16012]
  cydD (KHQ32_01490): ATP-binding cassette, subfamily C, bacterial CydD [K16013]
  KHQ32_05820: energy-coupling factor transporter transmembrane protein EcfT [K16785]
  KHQ32_06425: ABC transporter ATP-binding protein/permease [K18891]
  KHQ32_06420: ABC transporter ATP-binding protein/permease [K18892]
  abc-f (KHQ32_02875): lincosamide and streptogramin A transport system ATP-binding/permease protein [K19350]
  KHQ32_05860: metal ABC transporter ATP-binding protein [K19973; EC 7.2.2.5]
